Metabolic pathways - Levilactobacillus brevis KB290 (part 2 of 2)
KEGG pathway lbk01100
Organism: Levilactobacillus brevis KB290 (Prokaryotes > Bacteria > Bacilli > Levilactobacillus)
Genes are placed on KEGG's reference pathway by orthology. The organism may not use every step.
Only part of this genome's gene assignments is listed here.

Further reactions
  D-Ribose 5-phosphate <=> 5-Phospho-alpha-D-ribose 1-diphosphate. ATP + D-Ribose 5-phosphate <=> AMP + 5-Phospho-alpha-D-ribose 1-diphosphate (R01049, EC 2.7.6.1). Catalysed by ribose-phosphate pyrophosphokinase: LVISKB_0481, LVISKB_1378.
  2-Oxoadipate <=> Glutaryl-CoA. 2-Oxoadipate + CoA + NAD+ <=> Glutaryl-CoA + CO2 + NADH + H+ (R01933, EC 1.2.1.-). Catalysed by dihydrolipoyl dehydrogenase: LVISKB_1352.
  (2E)-Octadecenoyl-[acp] <=> Octadecanoyl-[acyl-carrier protein]. (2E)-Octadecenoyl-[acp] + NADH + H+ <=> Octadecanoyl-[acyl-carrier protein] + NAD+ (R07765, EC 1.3.1.9). Catalysed by enoyl-[acyl-carrier protein] reductase I: LVISKB_1046.
  Octanoic acid <=> [Lipoyl-carrier protein E2]-N6-octanoyl-L-lysine. ATP + Octanoic acid + Lipoyl-carrier protein E2 <=> [Lipoyl-carrier protein E2]-N6-octanoyl-L-lysine + AMP + Diphosphate (R12429, EC 6.3.1.20). Catalysed by lipoate---protein ligase: LVISKB_1588.
  Retinol <=> Retinal. Retinol + NAD+ <=> Retinal + NADH + H+ (R02124, EC 1.1.1.1). Catalysed by alcohol dehydrogenase, propanol-preferring: LVISKB_0260, LVISKB_0951.
  Crotonoyl-CoA <=> Butanoyl-CoA. Butanoyl-CoA + NAD+ <=> Crotonoyl-CoA + NADH + H+ (R01171, EC 1.3.1.44). Catalysed by enoyl-[acyl-carrier protein] reductase / trans-2-enoyl-CoA reductase (NAD+): LVISKB_0252.
  Propanoyl-CoA <=> Propanoyl phosphate. Propanoyl-CoA + Orthophosphate <=> Propanoyl phosphate + CoA (R00921, EC 2.3.1.8). Catalysed by phosphate acetyltransferase: LVISKB_0685.
  L-Glutamate <=> D-Glutamate (R00260, EC 5.1.1.3). Catalysed by glutamate racemase: LVISKB_0855.
  L-Aspartate <=> D-Aspartate (R00491, EC 5.1.1.13). Catalysed by aspartate racemase: LVISKB_1448.
  (S)-Lactate <=> (R)-Lactate (R01450, EC 5.1.2.1). Catalysed by lactate racemase: LVISKB_1832.
  Pyruvate <=> Acetyl-CoA. Pyruvate + CoA + NAD+ <=> Acetyl-CoA + CO2 + NADH + H+ (R00209, EC 1.2.1.104). Catalysed by pyruvate dehydrogenase E1 component subunit alpha: LVISKB_1355; pyruvate dehydrogenase E1 component subunit beta: LVISKB_1354; dihydrolipoyl dehydrogenase: LVISKB_1352; pyruvate dehydrogenase E2 component (dihydrolipoyllysine-residue acetyltransferase): LVISKB_1353.
  Pyruvate <=> (S)-Lactate. (S)-Lactate + NAD+ <=> Pyruvate + NADH + H+ (R00703, EC 1.1.1.27). Catalysed by L-lactate dehydrogenase: LVISKB_0531, LVISKB_1351.
  Pyruvate <=> L-Cysteine. L-Cysteine + H2O <=> Hydrogen sulfide + Pyruvate + Ammonia (R00782, EC 4.4.1.13). Catalysed by cysteine-S-conjugate beta-lyase: LVISKB_0305.
  L-Cystine <=> Thiocysteine. L-Cystine + H2O <=> Pyruvate + Ammonia + Thiocysteine (R02408, EC 4.4.1.13). Catalysed by cysteine-S-conjugate beta-lyase: LVISKB_0305.
  L-Cysteine + [Enzyme]-cysteine <=> [Enzyme]-S-sulfanylcysteine. [Enzyme]-cysteine + L-Cysteine <=> [Enzyme]-S-sulfanylcysteine + L-Alanine (R07460, EC 2.8.1.7). Catalysed by cysteine desulfurase: LVISKB_0813, LVISKB_1384.
  Phosphoenolpyruvate <=> Pyruvate. Nucleoside triphosphate + Pyruvate <=> NDP + Phosphoenolpyruvate (R02320, EC 2.7.1.40). Catalysed by pyruvate kinase: LVISKB_1215.
  2-Oxoglutarate <=> Succinyl-CoA. 2-Oxoglutarate + CoA + NAD+ <=> Succinyl-CoA + CO2 + NADH + H+ (R08549, EC 1.2.1.105). Catalysed by dihydrolipoyl dehydrogenase: LVISKB_1352.
  (S)-Malate <=> (S)-Lactate. (S)-Malate <=> (S)-Lactate + CO2 (R11074, EC 4.1.1.101). Catalysed by malolactic enzyme: LVISKB_2276.
  Mandelonitrile <=> Prunasin. Prunasin + H2O <=> Mandelonitrile + D-Glucose (R02558, EC 3.2.1.21). Catalysed by beta-glucosidase: LVISKB_1942.
  Prunasin <=> Amygdalin. Prunasin + D-Glucose <=> Amygdalin + H2O (R02985, EC 3.2.1.21). Catalysed by beta-glucosidase: LVISKB_1942.
  Quercetin <=> Isoquercitrin. Isoquercitrin + H2O <=> Quercetin + beta-D-Glucose (R13065, EC 3.2.1.21). Catalysed by beta-glucosidase: LVISKB_1942.
  GTP <=> Guanosine 3'-diphosphate 5'-triphosphate. ATP + GTP <=> AMP + Guanosine 3'-diphosphate 5'-triphosphate (R00429, EC 2.7.6.5). Catalysed by GTP diphosphokinase / guanosine-3',5'-bis(diphosphate) 3'-diphosphatase: LVISKB_1252.
  Guanosine 3',5'-bis(diphosphate) <=> GDP. Guanosine 3',5'-bis(diphosphate) + H2O <=> GDP + Diphosphate (R00336, EC 3.1.7.2). Catalysed by GTP diphosphokinase / guanosine-3',5'-bis(diphosphate) 3'-diphosphatase: LVISKB_1252.
  GDP <=> GTP. GTP + Pyruvate <=> GDP + Phosphoenolpyruvate (R00430, EC 2.7.1.40). Catalysed by pyruvate kinase: LVISKB_1215.
  Dihydrofolate <=> Folate. Dihydrofolate + NAD+ <=> Folate + NADH + H+ (R02235, EC 1.5.1.3). Catalysed by dihydrofolate reductase: LVISKB_1194.
  Folate <=> Tetrahydrofolate. Tetrahydrofolate + 2 NAD+ <=> Folate + 2 NADH + 2 H+ (R00937, EC 1.5.1.3). Catalysed by dihydrofolate reductase: LVISKB_1194.
  Folate <=> Tetrahydrofolate. Tetrahydrofolate + 2 NADP+ <=> Folate + 2 NADPH + 2 H+ (R00940, EC 1.5.1.3). Catalysed by dihydrofolate reductase: LVISKB_1194.
  Dihydrofolate <=> Folate. Dihydrofolate + NADP+ <=> Folate + NADPH + H+ (R02236, EC 1.5.1.3). Catalysed by dihydrofolate reductase: LVISKB_1194.
  AMP <=> Adenine. AMP + Diphosphate <=> Adenine + 5-Phospho-alpha-D-ribose 1-diphosphate (R00190, EC 2.4.2.7). Catalysed by adenine phosphoribosyltransferase: LVISKB_1321.
  3',5'-Cyclic AMP <=> AMP. 3',5'-Cyclic AMP + H2O <=> AMP (R00191, EC 3.1.4.53). Catalysed by 3',5'-cyclic-AMP phosphodiesterase: LVISKB_2052.
  dATP <=> dADP. dATP + Pyruvate <=> dADP + Phosphoenolpyruvate (R01138, EC 2.7.1.40). Catalysed by pyruvate kinase: LVISKB_1215.
  dADP <=> dAMP. ATP + dAMP <=> ADP + dADP (R01547, EC 2.7.4.3). Catalysed by adenylate kinase: LVISKB_1609.
  Deoxyadenosine <=> Deoxyinosine. Deoxyadenosine + H2O <=> Deoxyinosine + Ammonia (R02556, EC 3.5.4.4). Catalysed by adenosine deaminase: LVISKB_0284.
  1-(5'-Phosphoribosyl)-5-amino-4-imidazolecarboxamide <=> 5-Amino-4-imidazolecarboxyamide. 1-(5'-Phosphoribosyl)-5-amino-4-imidazolecarboxamide + Diphosphate <=> 5-Amino-4-imidazolecarboxyamide + 5-Phospho-alpha-D-ribose 1-diphosphate (R04378, EC 2.4.2.7). Catalysed by adenine phosphoribosyltransferase: LVISKB_1321.
  Dimethylallyl diphosphate <=> tRNA containing 6-isopentenyladenosine. Dimethylallyl diphosphate + tRNA adenine <=> Diphosphate + tRNA containing 6-isopentenyladenosine (R01122, EC 2.5.1.75). Catalysed by tRNA dimethylallyltransferase: LVISKB_0978.
  alpha-D-Glucose <=> beta-D-Glucose (R01602, EC 5.1.3.3). Catalysed by aldose 1-epimerase: LVISKB_0373, LVISKB_1892.
  beta-D-Glucose <=> beta-D-Glucose 6-phosphate. ATP + beta-D-Glucose <=> ADP + beta-D-Glucose 6-phosphate (R01600, EC 2.7.1.2). Catalysed by glucokinase: LVISKB_0974.
  alpha-D-Glucose <=> Dextrin. Dextrin + H2O <=> D-Glucose + Dextrin (R01791, EC 3.2.1.10). Catalysed by oligo-1,6-glucosidase: LVISKB_2240.
  Cytidine <=> Uridine. Cytidine + H2O <=> Uridine + Ammonia (R01878, EC 3.5.4.5). Catalysed by cytidine deaminase: LVISKB_0289.
  Uridine <=> Uracil. Uridine + H2O <=> Uracil + D-Ribose (R01080, EC 3.2.2.3, 3.2.2.8). Catalysed by pyrimidine-specific ribonucleoside hydrolase: LVISKB_2205.
  Uracil <=> Cytosine. Cytosine + H2O <=> Uracil + Ammonia (R00974, EC 3.5.4.1). Catalysed by cytosine/creatinine deaminase: LVISKB_1917.
  Cytidine <=> Cytosine. Cytidine + H2O <=> Cytosine + D-Ribose (R02137, EC 3.2.2.8). Catalysed by pyrimidine-specific ribonucleoside hydrolase: LVISKB_2205.
  CMP <=> Cytidine. ATP + Cytidine <=> ADP + CMP (R00513, EC 2.7.1.48). Catalysed by uridine kinase: LVISKB_0964.
  CMP <=> Cytidine. UTP + Cytidine <=> UDP + CMP (R00516). Catalysed by uridine kinase: LVISKB_0964.
  CMP <=> Cytidine. GTP + Cytidine <=> GDP + CMP (R00517, EC 2.7.1.48). Catalysed by uridine kinase: LVISKB_0964.
  CMP <=> Cytidine. dATP + Cytidine <=> dADP + CMP (R01548). Catalysed by uridine kinase: LVISKB_0964.
  CMP <=> Cytidine. dGTP + Cytidine <=> dGDP + CMP (R02091). Catalysed by uridine kinase: LVISKB_0964.
  CMP <=> Cytidine. dCTP + Cytidine <=> dCDP + CMP (R02371). Catalysed by uridine kinase: LVISKB_0964.
  CMP <=> Cytidine. dUTP + Cytidine <=> dUDP + CMP (R02372). Catalysed by uridine kinase: LVISKB_0964.
  dUMP <=> dCMP. dCMP + H2O <=> dUMP + Ammonia (R01663, EC 3.5.4.12). Catalysed by dCMP deaminase: LVISKB_1341.
  alpha-D-Ribose 1-phosphate <=> D-Ribose 5-phosphate (R01057, EC 5.4.2.2, 5.4.2.7). Catalysed by phosphoglucomutase: LVISKB_1891; phosphopentomutase: LVISKB_1525, LVISKB_2057.
  UMP <=> Uracil. UMP + Diphosphate <=> Uracil + 5-Phospho-alpha-D-ribose 1-diphosphate (R00966, EC 2.4.2.9). Catalysed by uracil phosphoribosyltransferase: LVISKB_0779; pyrimidine operon attenuation protein / uracil phosphoribosyltransferase: LVISKB_1146.
  UMP <=> Uridine. UTP + Uridine <=> UDP + UMP (R00967). Catalysed by uridine kinase: LVISKB_0964.
  UMP <=> Uridine. GTP + Uridine <=> GDP + UMP (R00968, EC 2.7.1.48). Catalysed by uridine kinase: LVISKB_0964.
  UMP <=> Uridine. ITP + Uridine <=> IDP + UMP (R00970). Catalysed by uridine kinase: LVISKB_0964.
  UMP <=> Uridine. dGTP + Uridine <=> dGDP + UMP (R01880). Catalysed by uridine kinase: LVISKB_0964.
  UMP <=> Uridine. dTTP + Uridine <=> dTDP + UMP (R02097). Catalysed by uridine kinase: LVISKB_0964.
  UMP <=> Uridine. dCTP + Uridine <=> dCDP + UMP (R02327). Catalysed by uridine kinase: LVISKB_0964.
  UMP <=> Uridine. dUTP + Uridine <=> dUDP + UMP (R02332). Catalysed by uridine kinase: LVISKB_0964.
  Thiamin diphosphate <=> Thiamin triphosphate. Thiamin diphosphate + ADP <=> Thiamin triphosphate + AMP (R11319, EC 2.7.4.3). Catalysed by adenylate kinase: LVISKB_1609.
  Inositol 1-phosphate <=> myo-Inositol. Inositol 1-phosphate + H2O <=> myo-Inositol + Orthophosphate (R01185, EC 3.1.3.25). Catalysed by myo-inositol-1(or 4)-monophosphatase: LVISKB_1349.
  2-Polyprenyl-6-methoxy-1,4-benzoquinone <=> 2-Polyprenyl-3-methyl-6-methoxy-1,4-benzoquinone. 2-Polyprenyl-6-methoxy-1,4-benzoquinone + S-Adenosyl-L-methionine <=> 2-Polyprenyl-3-methyl-6-methoxy-1,4-benzoquinone + S-Adenosyl-L-homocysteine (R08774). Catalysed by demethylmenaquinone methyltransferase / 2-methoxy-6-polyprenyl-1,4-benzoquinol methylase: LVISKB_1905.
  UDP-N-acetylmuramoyl-L-alanyl-D-glutamyl-6-carboxy-L-lysyl-D-alanyl-D-alanine <=> Undecaprenyl-diphospho-N-acetylmuramoyl-L-alanyl-D-glutamyl-meso-2,6-diaminopimeloyl-D-alanyl-D-alanine. UDP-N-acetylmuramoyl-L-alanyl-D-glutamyl-6-carboxy-L-lysyl-D-alanyl-D-alanine + di-trans,poly-cis-Undecaprenyl phosphate <=> UMP + Undecaprenyl-diphospho-N-acetylmuramoyl-L-alanyl-D-glutamyl-meso-2,6-diaminopimeloyl-D-alanyl-D-alanine (R05630, EC 2.7.8.13). Catalysed by phospho-N-acetylmuramoyl-pentapeptide-transferase: LVISKB_1399.
  Sucrose <=> D-Glucose + D-Fructose. Sucrose + H2O <=> D-Fructose + D-Glucose (R00801, EC 3.2.1.10). Catalysed by oligo-1,6-glucosidase: LVISKB_2240.
  alpha,alpha-Trehalose <=> D-Glucose. alpha,alpha-Trehalose + Orthophosphate <=> D-Glucose + beta-D-Glucose 1-phosphate (R02727, EC 2.4.1.64). Catalysed by alpha,alpha-trehalose phosphorylase: LVISKB_2231.
  Cellobiose <=> D-Glucose. Cellobiose + H2O <=> 2 D-Glucose (R00306, EC 3.2.1.21). Catalysed by beta-glucosidase: LVISKB_1942.
  Cellodextrin <=> Cellobiose. Cellodextrin + (n-2) H2O <=> (n-2) D-Glucose + Cellobiose (R02887, EC 3.2.1.21). Catalysed by beta-glucosidase: LVISKB_1942.
  beta-D-Glucoside <=> D-Glucose. beta-D-Glucoside + H2O <=> D-Glucose + ROH (R03527, EC 3.2.1.21). Catalysed by beta-glucosidase: LVISKB_1942.
  3-Dehydro-L-gulonate <=> 3-Dehydro-L-gulonate 6-phosphate. 3-Dehydro-L-gulonate + ATP <=> 3-Dehydro-L-gulonate 6-phosphate + ADP (R07127, EC 2.7.1.53). Catalysed by L-xylulokinase: LVISKB_2270.
  L-Xylulose <=> L-Xylulose 5-phosphate. ATP + L-Xylulose <=> ADP + L-Xylulose 5-phosphate (R01901, EC 2.7.1.53). Catalysed by L-xylulokinase: LVISKB_2270.
  L-Arabinose <=> L-Ribulose (R01761, EC 5.3.1.4). Catalysed by L-arabinose isomerase: LVISKB_1672.
  Nicotinate D-ribonucleotide <=> Nicotinate. Nicotinate D-ribonucleotide + Diphosphate + ADP + Orthophosphate <=> Nicotinate + 5-Phospho-alpha-D-ribose 1-diphosphate + ATP + H2O + H+ (R01724, EC 6.3.4.21). Catalysed by nicotinate phosphoribosyltransferase: LVISKB_0552.
  dGDP <=> dGTP. dGTP + Pyruvate <=> dGDP + Phosphoenolpyruvate (R01858, EC 2.7.1.40). Catalysed by pyruvate kinase: LVISKB_1215.
  L-Alanine <=> D-Alanine (R00401, EC 5.1.1.1). Catalysed by alanine racemase: LVISKB_0524.
  L-Citrulline <=> L-Arginine. L-Arginine + H2O <=> L-Citrulline + Ammonia (R00552, EC 3.5.3.6). Catalysed by arginine deiminase: LVISKB_0733.
  D-Gluconic acid <=> 6-Phospho-D-gluconate. ATP + D-Gluconic acid <=> ADP + 6-Phospho-D-gluconate (R01737, EC 2.7.1.12). Catalysed by gluconokinase: LVISKB_0142, LVISKB_1516.
  HCO3- <=> CO2. HCO3- + H+ <=> CO2 + H2O (R10092, EC 4.2.1.1). Catalysed by carbonic anhydrase: LVISKB_2320.
  Tetrahydrobiopterin <=> 7,8-Dihydrobiopterin. Tetrahydrobiopterin + NADP+ <=> 7,8-Dihydrobiopterin + NADPH + H+ (R11765, EC 1.5.1.3). Catalysed by dihydrofolate reductase: LVISKB_1194.
  Naringenin <=> Naringenin 7-O-beta-D-glucoside. Naringenin 7-O-beta-D-glucoside + H2O <=> Naringenin + beta-D-Glucose (R13081, EC 3.2.1.21). Catalysed by beta-glucosidase: LVISKB_1942.
  (S)-4-Hydroxymandelonitrile <=> Dhurrin. Dhurrin + H2O <=> (S)-4-Hydroxymandelonitrile + beta-D-Glucose (R10035, EC 3.2.1.21). Catalysed by beta-glucosidase: LVISKB_1942.
  N-Acylsphingosine <=> Glucosylceramide. Glucosylceramide + H2O <=> D-Glucose + N-Acylsphingosine (R01498, EC 3.2.1.45). Catalysed by glucosylceramidase: LVISKB_0246.
  myo-Inositol 4-phosphate <=> myo-Inositol. myo-Inositol 4-phosphate + H2O <=> myo-Inositol + Orthophosphate (R01186, EC 3.1.3.25). Catalysed by myo-inositol-1(or 4)-monophosphatase: LVISKB_1349.
  3,4-Dihydroxymandelaldehyde <=> 3,4-Dihydroxyphenylethyleneglycol. 3,4-Dihydroxyphenylethyleneglycol + NAD+ <=> 3,4-Dihydroxymandelaldehyde + NADH + H+ (R04880, EC 1.1.1.1). Catalysed by acetaldehyde dehydrogenase / alcohol dehydrogenase: LVISKB_0118; alcohol dehydrogenase, propanol-preferring: LVISKB_0260, LVISKB_0951.
  Creatinine <=> N-Methylhydantoin. Creatinine + H2O <=> N-Methylhydantoin + Ammonia (R02922, EC 3.5.4.21). Catalysed by cytosine/creatinine deaminase: LVISKB_1917.
  3'-Phosphoadenylyl sulfate <=> Adenylyl sulfate. 3'-Phosphoadenylyl sulfate + H2O <=> Adenylyl sulfate + Orthophosphate (R00508, EC 3.1.3.7). Catalysed by bifunctional oligoribonuclease and PAP phosphatase NrnA: LVISKB_0844.
  D-Galactose <=> D-Tagatose (R13545, EC 5.3.1.4). Catalysed by L-arabinose isomerase: LVISKB_1672.
  Arabinan <=> L-Arabinose. Arabinan + H2O <=> Arabinan + L-Arabinose (R01762, EC 3.2.1.55). Catalysed by alpha-L-arabinofuranosidase: LVISKB_1682, LVISKB_2292.
  Lactose <=> alpha-D-Glucose + D-Galactose. Lactose + H2O <=> alpha-D-Glucose + D-Galactose (R01678, EC 3.2.1.23). Catalysed by beta-galactosidase: LVISKB_2334.
  sn-Glycerol 3-phosphate <=> Glycerol. ATP + Glycerol <=> ADP + sn-Glycerol 3-phosphate (R00847, EC 2.7.1.30). Catalysed by glycerol kinase: LVISKB_0238, LVISKB_1076.
  CDP-diacylglycerol <=> Phosphatidylglycerophosphate. CDP-diacylglycerol + sn-Glycerol 3-phosphate <=> CMP + Phosphatidylglycerophosphate (R01801, EC 2.7.8.5). Catalysed by CDP-diacylglycerol---glycerol-3-phosphate 3-phosphatidyltransferase: LVISKB_0830.
  D-Glucose 6-phosphate <=> D-Glucose. ATP + D-Glucose <=> ADP + D-Glucose 6-phosphate (R00299, EC 2.7.1.2). Catalysed by glucokinase: LVISKB_0974.
  D-Glucose 6-phosphate <=> D-Fructose 6-phosphate (R00771, EC 5.3.1.9). Catalysed by glucose-6-phosphate isomerase: LVISKB_0754.
  Lactosylceramide <=> Glucosylceramide. Lactosylceramide + H2O <=> Glucosylceramide + D-Galactose (R03355, EC 3.2.1.23). Catalysed by beta-galactosidase: LVISKB_2334.
  Cys-Gly <=> Glycine + L-Cysteine. Cys-Gly + H2O <=> L-Cysteine + Glycine (R00899, EC 3.4.11.2). Catalysed by aminopeptidase N: LVISKB_1688.
  R-S-Cysteinylglycine <=> S-Substituted L-cysteine. R-S-Cysteinylglycine + H2O <=> S-Substituted L-cysteine + Glycine (R04951, EC 3.4.11.2). Catalysed by aminopeptidase N: LVISKB_1688.
  4-Hydroxy-2-oxoglutarate <=> Glyoxylate. 4-Hydroxy-2-oxoglutarate <=> Pyruvate + Glyoxylate (R00470, EC 4.1.3.42). Catalysed by 2-dehydro-3-deoxyphosphogluconate aldolase / (4S)-4-hydroxy-2-oxoglutarate aldolase: LVISKB_0337.
  L-Asparagine <=> L-Aspartate. ATP + L-Aspartate + Ammonia <=> AMP + Diphosphate + L-Asparagine (R00483, EC 6.3.1.1). Catalysed by aspartate--ammonia ligase: LVISKB_1590.
  L-Asparagine <=> L-Aspartate. L-Asparagine + H2O <=> L-Aspartate + Ammonia (R00485, EC 3.5.1.1). Catalysed by L-asparaginase: LVISKB_1820.
  Ethanol <=> Acetaldehyde. Ethanol + NAD+ <=> Acetaldehyde + NADH + H+ (R00754, EC 1.1.1.1). Catalysed by acetaldehyde dehydrogenase / alcohol dehydrogenase: LVISKB_0118; alcohol dehydrogenase, propanol-preferring: LVISKB_0260, LVISKB_0951.
  D-Ribose <=> D-Ribose 5-phosphate. ATP + D-Ribose <=> ADP + D-Ribose 5-phosphate (R01051, EC 2.7.1.15). Catalysed by ribokinase: LVISKB_1368.
  Butanal <=> Butanoyl-CoA. Butanal + CoA + NAD+ <=> Butanoyl-CoA + NADH + H+ (R01172, EC 1.2.1.10). Catalysed by acetaldehyde dehydrogenase / alcohol dehydrogenase: LVISKB_0118.
  Acyl-[acyl-carrier protein] <=> trans-2,3-Dehydroacyl-[acyl-carrier protein]. Acyl-[acyl-carrier protein] + NADP+ <=> trans-2,3-Dehydroacyl-[acyl-carrier protein] + NADPH + H+ (R01404, EC 1.3.1.10). Catalysed by enoyl-[acyl-carrier protein] reductase I: LVISKB_1046.
  5-Methylcytosine <=> Thymine. 5-Methylcytosine + H2O <=> Thymine + Ammonia (R01411, EC 3.5.4.1). Catalysed by cytosine/creatinine deaminase: LVISKB_1917.
  (S)-Lactaldehyde <=> Methylglyoxal. (S)-Lactaldehyde + NADP+ <=> Methylglyoxal + NADPH + H+ (R02260, EC 1.1.1.283). Catalysed by methylglyoxal/glyoxal reductase: LVISKB_0195.
  Propane-1-ol <=> Propanal. Propane-1-ol + NAD+ <=> Propanal + NADH + H+ (R02377, EC 1.1.1.202). Catalysed by 1,3-propanediol dehydrogenase: LVISKB_2254.
  Deoxycytidine <=> Deoxyuridine. Deoxycytidine + H2O <=> Deoxyuridine + Ammonia (R02485, EC 3.5.4.5). Catalysed by cytidine deaminase: LVISKB_0289.
  beta-D-Fructose 6-phosphate <=> alpha-D-Glucose 6-phosphate. alpha-D-Glucose 6-phosphate <=> beta-D-Fructose 6-phosphate (R02740, EC 5.3.1.9). Catalysed by glucose-6-phosphate isomerase: LVISKB_0754.
  2-Deoxy-D-ribose 1-phosphate <=> 2-Deoxy-D-ribose 5-phosphate (R02749, EC 5.4.2.7). Catalysed by phosphopentomutase: LVISKB_1525, LVISKB_2057.
  2-Deoxy-D-ribose 5-phosphate <=> D-Glyceraldehyde 3-phosphate. 2-Deoxy-D-ribose 5-phosphate <=> D-Glyceraldehyde 3-phosphate + Acetaldehyde (R01066, EC 4.1.2.4). Catalysed by deoxyribose-phosphate aldolase: LVISKB_1526.
  2-Deoxy-D-ribose 5-phosphate <=> Deoxyribose. 2-Deoxy-D-ribose 5-phosphate + ADP <=> Deoxyribose + ATP (R02750, EC 2.7.1.15). Catalysed by ribokinase: LVISKB_1368.
  UDP-N-acetylmuramoyl-L-alanine <=> UDP-N-acetylmuramoyl-L-alanyl-D-glutamate. ATP + UDP-N-acetylmuramoyl-L-alanine + D-Glutamate <=> ADP + Orthophosphate + UDP-N-acetylmuramoyl-L-alanyl-D-glutamate (R02783, EC 6.3.2.9). Catalysed by UDP-N-acetylmuramoylalanine--D-glutamate ligase: LVISKB_1398.
  UDPMurNAc(oyl-L-Ala-D-gamma-Glu-L-Lys-D-Ala-D-Ala) <=> MurAc(oyl-L-Ala-D-gamma-Glu-L-Lys-D-Ala-D-Ala)-diphospho-undecaprenol. UDPMurNAc(oyl-L-Ala-D-gamma-Glu-L-Lys-D-Ala-D-Ala) + di-trans,poly-cis-Undecaprenyl phosphate <=> UMP + MurAc(oyl-L-Ala-D-gamma-Glu-L-Lys-D-Ala-D-Ala)-diphospho-undecaprenol (R05629, EC 2.7.8.13). Catalysed by phospho-N-acetylmuramoyl-pentapeptide-transferase: LVISKB_1399.
  3-Mercaptolactate <=> Mercaptopyruvate. 3-Mercaptolactate + NAD+ <=> Mercaptopyruvate + NADH + H+ (R03104, EC 1.1.1.27). Catalysed by L-lactate dehydrogenase: LVISKB_0531, LVISKB_1351.
  2-Carboxy-2,5-dihydro-5-oxofuran-2-acetate <=> 2-Oxo-2,3-dihydrofuran-5-acetate. 2-Carboxy-2,5-dihydro-5-oxofuran-2-acetate <=> 2-Oxo-2,3-dihydrofuran-5-acetate + CO2 (R03470, EC 4.1.1.44). Catalysed by 4-carboxymuconolactone decarboxylase: LVISKB_1950.
  Glutaminyl-tRNA <=> L-Glutamyl-tRNA(Gln). Glutaminyl-tRNA + L-Glutamate + Orthophosphate + ADP <=> L-Glutamyl-tRNA(Gln) + L-Glutamine + ATP + H2O (R03905, EC 6.3.5.7). Catalysed by aspartyl-tRNA(Asn)/glutamyl-tRNA(Gln) amidotransferase subunit A: LVISKB_1555; aspartyl-tRNA(Asn)/glutamyl-tRNA(Gln) amidotransferase subunit C: LVISKB_1556.
  L-Glutamyl-tRNA(Gln) <=> L-Glutamate. ATP + L-Glutamate + tRNA(Gln) <=> AMP + Diphosphate + L-Glutamyl-tRNA(Gln) (R03651, EC 6.1.1.24). Catalysed by nondiscriminating glutamyl-tRNA synthetase: LVISKB_0075, LVISKB_0592.
  4-Hydroxyphenylethanol <=> 4-Hydroxyphenylacetaldehyde. 4-Hydroxyphenylethanol + NAD+ <=> 4-Hydroxyphenylacetaldehyde + NADH + H+ (R04304, EC 1.1.1.90). Catalysed by aryl-alcohol dehydrogenase: LVISKB_1060.
  Cortolone <=> Tetrahydrocortisone. Cortolone + NAD+ <=> Tetrahydrocortisone + NADH + H+ (R04831, EC 1.1.1.53). Catalysed by 3alpha(or 20beta)-hydroxysteroid dehydrogenase: LVISKB_0165.
  Cortol <=> Urocortisol. Cortol + NAD+ <=> Urocortisol + NADH + H+ (R04834, EC 1.1.1.53). Catalysed by 3alpha(or 20beta)-hydroxysteroid dehydrogenase: LVISKB_0165.
  Pregnanediol <=> Pregnanolone. Pregnanediol + NAD+ <=> Pregnanolone + NADH + H+ (R04847, EC 1.1.1.53). Catalysed by 3alpha(or 20beta)-hydroxysteroid dehydrogenase: LVISKB_0165.
  L-Selenocystathionine <=> Selenohomocysteine. L-Selenocystathionine + H2O <=> Selenohomocysteine + Ammonia + Pyruvate (R04941, EC 4.4.1.13). Catalysed by cysteine-S-conjugate beta-lyase: LVISKB_0305.
  L-Selenomethionine <=> Selenomethionyl-tRNA(Met). ATP + L-Selenomethionine + tRNA(Met) <=> AMP + Diphosphate + Selenomethionyl-tRNA(Met) (R04773, EC 6.1.1.10). Catalysed by methionyl-tRNA synthetase: LVISKB_0461.
  trans-3-Chloroallyl aldehyde <=> trans-3-Chloro-2-propene-1-ol. trans-3-Chloro-2-propene-1-ol + NAD+ <=> trans-3-Chloroallyl aldehyde + NADH + H+ (R05233, EC 1.1.1.1). Catalysed by acetaldehyde dehydrogenase / alcohol dehydrogenase: LVISKB_0118; alcohol dehydrogenase, propanol-preferring: LVISKB_0260, LVISKB_0951.
  cis-3-Chloroallyl aldehyde <=> cis-3-Chloro-2-propene-1-ol. cis-3-Chloro-2-propene-1-ol + NAD+ <=> cis-3-Chloroallyl aldehyde + NADH + H+ (R05234, EC 1.1.1.1). Catalysed by acetaldehyde dehydrogenase / alcohol dehydrogenase: LVISKB_0118; alcohol dehydrogenase, propanol-preferring: LVISKB_0260, LVISKB_0951.
  Chloroacetic acid <=> Glycolate. Chloroacetic acid + H2O <=> Glycolate + Hydrochloric acid (R05287, EC 3.8.1.2). Catalysed by 2-haloacid dehalogenase: LVISKB_2255.
  (R)-Lipoate <=> Lipoyl-AMP. ATP + (R)-Lipoate <=> Diphosphate + Lipoyl-AMP (R07770, EC 6.3.1.20). Catalysed by lipoate---protein ligase: LVISKB_1588.
  Linamarin <=> Acetone cyanohydrin. Linamarin + H2O <=> Acetone cyanohydrin + beta-D-Glucose (R10040, EC 3.2.1.21). Catalysed by beta-glucosidase: LVISKB_1942.
  (R)-Lipoate <=> Enzyme N6-(lipoyl)lysine. ATP + (R)-Lipoate + [Lipoyl-carrier protein]-L-lysine <=> Protein N6-(lipoyl)lysine + AMP + Diphosphate (R11143, EC 6.3.1.20). Catalysed by lipoate---protein ligase: LVISKB_1588.
  Isomaltose <=> D-Glucose. Isomaltose + H2O <=> alpha-D-Glucose + D-Glucose (R01718, EC 3.2.1.10). Catalysed by oligo-1,6-glucosidase: LVISKB_2240.
  Acyl-[acyl-carrier protein] <=> Acyl phosphate. Acyl-[acyl-carrier protein] + Orthophosphate <=> Acyl phosphate + Acyl-carrier protein (R12240, EC 2.3.1.274). Catalysed by phosphate acyltransferase: LVISKB_1016.
  (R)-Lipoate <=> Lipoylprotein. ATP + (R)-Lipoate + Glycine cleavage system H <=> Lipoylprotein + AMP + Diphosphate (R12433, EC 6.3.1.20). Catalysed by lipoate---protein ligase: LVISKB_1588.
  Dihydrolipoate <=> Dihydrolipoyl-AMP. ATP + Dihydrolipoate <=> Dihydrolipoyl-AMP + Diphosphate (R12434). Catalysed by lipoate---protein ligase: LVISKB_1588.
  Daidzin <=> Daidzein. Daidzin + H2O <=> Daidzein + beta-D-Glucose (R13051, EC 3.2.1.21). Catalysed by beta-glucosidase: LVISKB_1942.

Other genes on the map
  LVISKB_0788: ATP synthase epsilon chain [K02114]
  LVISKB_0786: ATP synthase gamma chain [K02115]
  LVISKB_2040: D-alanyl-D-alanine carboxypeptidase dacA [K07258; EC 3.4.16.4]
  LVISKB_1400: Penicillin-binding protein 2B [K08724]
  LVISKB_0970: Penicillin-binding protein 2B [K21465]
  LVISKB_2286: L-tyrosine decarboxylase [K22330; EC 4.1.1.25]

Modules complete in this genome
  Riboflavin biosynthesis, plants and bacteria, GTP => riboflavin/FMN/FAD (M00125)
  Adenine ribonucleotide biosynthesis, IMP => ADP,ATP (M00049)
  Glycolysis, core module involving three-carbon compounds (M00002)
  Pentose phosphate pathway (Pentose phosphate cycle) (M00004)
  PRPP biosynthesis, ribose-5P => PRPP (M00005)
  Pentose phosphate pathway, oxidative phase, glucose-6P => ribulose-5P (M00006)
  Pentose phosphate pathway, non-oxidative phase, fructose-6P => ribose-5P (M00007)
  Coenzyme A biosynthesis, pantothenate => CoA (M00120)
  UDP-Glc biosynthesis, Glc => UDP-Glc (M00549)
  Galactose degradation, Leloir pathway, galactose => alpha-D-glucose-1P (M00632)
  UDP-Gal biosynthesis, Gal => UDP-Gal (M00554)
  F-type ATPase, prokaryotes and chloroplasts (M00157)
  Phosphate acetyltransferase-acetate kinase pathway, acetyl-CoA => acetate (M00579)
  Pentose phosphate pathway, archaea, fructose-6P => ribose-5P (M00580)
  Fatty acid biosynthesis, elongation (M00083)
  Pyruvate oxidation, pyruvate => acetyl-CoA (M00307)
  dTDP-L-Rha biosynthesis, Glc-1P => dTDP-L-Rha (M00793)
  UDP-MurNAc biosynthesis, Fru-6P => UDP-MurNAc (M00995)
